Fatty Acid Degradation in an organism or community that the file does not name
Subsystem of 1496.5987.PATRIC.KEGGprot.bhi (csbl/cdifficile_diet_interactions), a genome-scale metabolic model of an organism or community that the file does not name. It holds 8 reactions and 17 genes.
The model file names no subsystems; reactions are grouped by the subsystem or pathway that their identifiers have in BiGG, VMH, KEGG or MetaCyc, so a group may be only a fragment of its pathway.
The model names genes by KEGG entries, such as toc:Toce_0214. These are probably homologs, not this organism's own genes.

1. primary_alcohol:NAD+ oxidoreductase (rxn05871_c), EC 1.1.1.1, 1.1.1.71
   1-Alcohol + NAD ⇌ RCHO + NADH + H+  (cytosol)
   Genes: toc:Toce_0214 or phy:AJ81_06075 or pdc:CDIF630_03250 or pdc:CDIF630_03291 or cdf:CD630_03340

2. Aldehyde:NAD+ oxidoreductase (rxn15053_c), EC 1.2.1.3, 1.2.1.5
   H2O + NAD + RCHO ⇌ Fatty acid + NADH + 2 H+  (cytosol)
   Genes: cdf:CD630_22060

3. Acetyl-Coa C-Acyltransferase, Putative / 3-Ketoacyl-Coa Thiolase, Putative (rxn31210_c), EC 2.3.1.9
   2 Acetyl-CoA ⇌ Acetoacetyl-CoA + CoA  (cytosol)
   Genes: cdf:CD630_10590 or cdf:CD630_29700 or cdf:CD630_26760

4. Butanoyl-CoA:oxygen 2-oxidoreductase (rxn31412_c), EC 1.3.3.6, 1.3.8.1, 1.3.99.-
   FAD + Butyryl-CoA ⇌ Crotonyl-CoA + FADH2  (cytosol)
   Genes: acac:EYQ97_00785 or ctc:CTC_01387 or nth:Nther_1881 or fnu:FN1424 or cdf:CD630_10540 or psyt:DSAG12_01122

5. Probable Enoyl-Coa Hydratase/Isomerase (rxn34630_c), EC 4.2.1.-, 4.2.1.17, 4.2.1.55
   H2O + Crotonyl-CoA ⇌ (S)-3-Hydroxybutyryl-CoA  (cytosol)
   Genes: pdc:CDIF630_00919 or cdc:CD196_0934

6. Lauroyl-CoA:(acceptor) 2,3-oxidoreductase (rxn31441_c), EC 1.3.3.6, 1.3.99.-, 1.3.99.13
   (2E)-Dodecenoyl-CoA + FADH2 → Lauroyl-CoA + FAD  (cytosol)
   Genes: psyt:DSAG12_01122

7. Octanoyl-CoA:oxygen 2-oxidoreductase (rxn31439_c), EC 1.3.3.6, 1.3.99.-, 1.3.99.13
   (2E)-Octenoyl-CoA + FADH2 → Octanoyl-CoA + FAD  (cytosol)
   Genes: psyt:DSAG12_01122

8. Decanoyl-CoA:(acceptor) 2,3-oxidoreductase (rxn31451_c), EC 1.3.3.6, 1.3.99.-, 1.3.99.13
   (2E)-Decenoyl-CoA + FADH2 → Decanoyl-CoA + FAD  (cytosol)
   Genes: psyt:DSAG12_01122

Genes: toc:Toce_0214, phy:AJ81_06075, pdc:CDIF630_03250, pdc:CDIF630_03291, cdf:CD630_03340, cdf:CD630_10590, cdf:CD630_29700, cdf:CD630_26760, acac:EYQ97_00785, ctc:CTC_01387, nth:Nther_1881, fnu:FN1424, cdf:CD630_10540, psyt:DSAG12_01122, pdc:CDIF630_00919, cdc:CD196_0934, cdf:CD630_22060